SRR9274600.asm1 (Gibbons-Lab/2021_microbiome_course_data): Purine metabolism
Organism: an organism or community that the file does not name
11 reactions and 7 genes.
The model file names no subsystems; reactions are grouped by the subsystem or pathway that their identifiers have in BiGG, VMH, KEGG or MetaCyc, so a group may be only a fragment of its pathway.

1. DGTP:pyruvate 2-O-phosphotransferase, cytosol, EC 2.7.1.40
   DGDP + H+ + Phosphoenolpyruvate → DGTP + Pyruvate  (cytosol)
   Genes: k141_167_13

2. ANTDR
   ATP + Reduced FMN → DATP + FMN C17H19N4O9P + H2O  (cytosol)
   Genes: k141_75_133

3. AP3S
   ADP + ATP + 4 H+ → P1,P3-Bis(5-adenosyl) triphosphate + Diphosphate  (cytosol)
   Genes: k141_109_31

4. TPHAP
   H2O + P1,P3-Bis(5-adenosyl) triphosphate → ADP + AMP + 5 H+  (cytosol)

5. ATAH_1
   Allantoate + H2O ⇌ (-)-Ureidoglycolate + Urea  (cytosol)

6. Deoxyguanosine kinase, EC 2.7.1.113, 2.7.1.145, 2.7.1.74
   ATP + Deoxyguanosine → ADP + DGMP + H+  (cytosol)
   Genes: k141_75_144

7. GDPDPKE
   ATP + GTP + 6 H+ → AMP + PppGpp  (cytosol)
   Genes: k141_195_33

8. PPGPPDPE
   H2O + PppGpp → GTP + 7 H+ + Diphosphate  (cytosol)
   Genes: k141_195_33

9. Nucleoside diphosphate kinase  ATPIDP, EC 2.7.4.6
   ATP + IDP ⇌ ADP + ITP  (cytosol)
   Genes: k141_142_38 or k141_61_14

10. RNTR2_2
   Reduced FMN + GTP → DGTP + FMN C17H19N4O9P + H2O  (cytosol)
   Genes: k141_75_133

11. DATP:pyruvate O2-phosphotransferase Purine metabolism EC:2.7.1.40
   DADP + H+ + Phosphoenolpyruvate → DATP + Pyruvate  (cytosol)
   Genes: k141_167_13